One subsystem of AGORA2 Escherichia coli O103H2 str CVM9450, a genome-scale metabolic model of Escherichia coli O103H2 str CVM9450, version 2.01: 6 reactions and 15 genes.

reaction | equation | compartment | EC | gene rule | PMID
GTP:alpha-D-glucose-1-phosphate guanylyltransferase | D-Glucose 1-phosphate + GTP + H+ -> GDP-glucose + Diphosphate | cytosol | - | BD93_RS00210 or WP_000011600.1 | -
CDP-3,6-dideoxy-D-glucose 2-epimerase | CDP-3,6-dideoxy-D-glucose <-> CDP-3,6-dideoxy-D-mannose | cytosol | - | WP_000866672.1 or BD93_RS19265 | -
ADP:glucose-1-phosphate adenylyltransferase | ADP + D-Glucose 1-phosphate + H+ <-> ADP alpha-D-glucoside(2-) + phosphate | cytosol | - | WP_001090383.1 | -
Glucose-1-Phosphate Thymidylyltransferase | dTTP + D-Glucose 1-phosphate + H+ -> dTDP-glucose(2-) + Diphosphate | cytosol | 2.7.7.24 | BD93_RS19250 or WP_000676085.1 or BD93_RS23190 or BD93_RS18735 | -
DTDPglucose 4, 6-Dehydratase | dTDP-glucose(2-) -> dTDP-4-dehydro-6-deoxy-alpha-D-glucose(2-) + H2O | cytosol | 4.2.1.46 | WP_001226588.1 or WP_000699446.1 or BD93_RS18740 or BD93_RS19255 | -
ATP:D-ribose-5-phosphate 1-phosphotransferase | ATP + alpha-D-Ribose 5-phosphate <-> ADP + H+ + D-Ribose 1,5-bisphosphate | cytosol | - | WP_000068079.1 or BD93_RS11305 | -

Genes: BD93_RS00210, WP_000011600.1, WP_000866672.1, BD93_RS19265, WP_001090383.1, BD93_RS19250, WP_000676085.1, BD93_RS23190, BD93_RS18735, WP_000068079.1, BD93_RS11305, WP_001226588.1, WP_000699446.1, BD93_RS18740, BD93_RS19255

Subsystem: Nucleotide sugar metabolism